AGORA2 Clostridium perfringens SM101: genome-scale metabolic model of Clostridium perfringens SM101 (version 2.01)
AGORA2 reconstructs the metabolism of human-associated microbes: drafts from KBase/ModelSEED refined with the DEMETER pipeline (Heinken et al. 2023, PMID 36658342).

The model has 1271 reactions, 1095 metabolites and 664 genes. Metabolites by compartment: cytosol 921, extracellular space 174.

Subsystems (reactions, genes):
- Exchange/demand reaction: 189, 103
- Transport, extracellular: 171, 112
- Glycerophospholipid metabolism: 164, 19
- Fatty acid synthesis: 103, 7
- Nucleotide interconversion: 64, 29
- Cell wall biosynthesis: 47, 16
- Glycolysis/gluconeogenesis: 33, 28
- Vitamin B12 metabolism: 28, 25
- Folate metabolism: 24, 17
- Pyruvate metabolism: 21, 21
- Pyrimidine synthesis: 21, 16
- Ubiquinone and other terpenoid-quinone biosynthesis: 18, 0
- Peptide metabolism: 18, 7
- Starch and sucrose metabolism: 18, 11
- Citric acid cycle: 17, 4
- NAD metabolism: 16, 15
- Methionine and cysteine metabolism: 14, 18
- Thiamine metabolism: 14, 16
- Pyrimidine catabolism: 14, 11
- Pentose phosphate pathway: 14, 14
- Arginine and proline metabolism: 13, 13
- Terpenoid backbone biosynthesis: 13, 7
- Aminosugar metabolism: 12, 17
- Vitamin B2 metabolism: 12, 11
- Purine synthesis: 11, 9
- Purine catabolism: 10, 12
- Plant polysaccharide degradation: 10, 2
- Glycine, serine, alanine, and threonine metabolism: 10, 8
- Drug metabolism: 10, 4
- Phenylalanine metabolism: 10, 12
- Valine, leucine, and isoleucine metabolism: 9, 4
- CoA synthesis: 9, 8
- Bile acid metabolism: 9, 0
- Lysine metabolism: 8, 8
- Butanoate metabolism: 8, 4
- Fatty acid oxidation: 8, 4
- Alanine and aspartate metabolism: 8, 11
- Propanoate metabolism: 7, 7
- Heme synthesis: 7, 5
- Galactose metabolism: 7, 10
- Glutamate metabolism: 7, 10
- Fructose and mannose metabolism: 6, 4
- Vitamin B6 metabolism: 6, 5
- Nucleotide salvage pathway: 4, 5
- Urea cycle: 4, 2
- Tyrosine metabolism: 3, 6
- Beta-alanine metabolism: 3, 1
- Sulfur metabolism: 3, 3
- Glutathione metabolism: 3, 8
- Reactions with no subsystem: 3, 5
- Tetrahydrobiopterin metabolism: 3, 2
- Cholesterol metabolism: 3, 3
- Glyoxylate and dicarboxylate metabolism: 3, 3
- Histidine metabolism: 3, 5
- Pentose and glucuronate interconversions: 2, 2
- tRNA Charging: 2, 2
- Selenoamino acid metabolism: 2, 2
- Nitrogen metabolism: 2, 3
- ROS detoxification: 2, 2
- Tryptophan metabolism: 1, 1
- Biotin metabolism: 1, 3
- Heparan sulfate degradation: 1, 2
- Miscellaneous: 1, 1
- Oxidative phosphorylation: 1, 2
- Bile acid synthesis: 1, 0
- Others: 1, 1
- Unassigned: 1, 2